Exchange and demand reactions in an organism or community that the file does not name
Subsystem of SRR9206014.asm1 (Gibbons-Lab/2021_microbiome_course_data), a genome-scale metabolic model of an organism or community that the file does not name. It holds 217 reactions.

Boundary reactions, cytosol, leaves the system: P-Cresol; S-Adenosyl-4-methylthio-2-oxobutanoate; Lipoate (protein bound); Siroheme.

Boundary reactions, extracellular space, both ways: 1,4-alpha-D-glucan; 2',3'-Cyclic AMP; 2',3'-Cyclic CMP; 2',3'-Cyclic GMP; 2',3'-Cyclic UMP; 2,5-diketo-D-gluconate; 2-Aminoethylphosphonate; N 2 methyl 3 5 dinitrophenyl 4 methyl 3 5 dinitroaniline; 2 methylpropanoic acid; N N bis 3 5 dinitrotolyl amine; 3 AMP; 3 CMP; 3 methylbutanoic acid; 3 UMP; 4-Aminobutanoate; 4-Amino-5-hydroxymethyl-2-methylpyrimidine; 4-Hydroxy-benzyl alcohol; Trans 4 Hydroxy L proline; 5'-deoxyribose; 5-Methylcytosine; 5-Methylthio-D-ribose; L-alanine-L-glutamate; 4-aminobenzoate-glutamate; L Arabinitol; L Arabinitol; Acetaldehyde; N-Acetyl-D-glucosamine; N-Acetyl-L-glutamate; R Acetoin; Adenine; D-Alanine; L-Alanine; Alginate 5 units of D mannuronate completelly acetylated; L-Arabinose; Alpha-L-Arabinan (3 subunits); L-Arginine; L-Asparagine; L-Aspartate; Biotin; Benzoate; Calcium; L-Carnosine; Cellobiose; Choline; Choline sulfate; Citrate; Chloride; Carboxymycobactin T (R=8 carbon, final carbon is carboxyl group); CO2; Carbon monoxide; Co2+; 4-Cresol; Copper; L-Cysteine; 2,3-dihydroxybenzoate; DAMP; Decanoate (n-C10:0); DCMP; DGMP; DIMP C10H12N4O7P; Deoxyribose; DTMP; DUMP; 1-deoxy-D-xylulose; Enterochelin; Ethanolamine; Formaldehyde; Fe2+; Iron (Fe3+); Fe(III)dicitrate; Ferrypyoverdine P putida KT2440 specific; Fe-enterobactin; Folate; D-Fructose; L-Fucose; Fumarate; Sn-Glycero-3-phosphocholine; Glycerophosphoglycerol; Glycerophosphoserine; Beta D-Galactose; D-Galactose; Galactomannan(n=4 repeat units mannose, alpha-1,4 man); Galactomannan(n=6 repeat units mannose, alpha-1,4 man); D-Galacturonate; D-Glucose; Glucomannan (n=4 repeat units, glc beta-1,4 man); Glucomannan (n=6 repeat units, glc beta-1,4 man); D-Glucuronate; L-Glutamine; L-Glutamate; Beta-1,3/1,4-glucan (Barley, n=4, Glc beta1->3,4 Glc); Beta-1,3/1,4-glucan (Barley, n=6, Glc beta1->3,4 Glc); Glycine; Glycine betaine; Glycerol 2-phosphate; Glycerol 3-phosphate; Glycerol; Glycolate; Oxidized glutathione; Reduced glutathione; Guanine; Hydrogen peroxide; H2O; Hydrogen sulfide; H+; Hydroxylamine; Bicarbonate; L-Histidine; Hexanoate (n-C6:0); Isobutanol; L-Isoleucine; IMP; Indole; Myo-Inositol; Iron bound extracellular staphyloferrin A; Iron bound extracellular staphyloferrin B; Potassium; D-Lactate; L-Lactate; Lactose; L-Leucine; Lipoate; Laminaribiose; L-Lysine; M-Xylene; D-Malate; L-Malate; D-Mannose; 2(alpha-D-Mannosyl)-D-glycerate; Mannotetraose; Melibiose; Methanol; D-Methionine; L-Methionine; 1-O-methyl-Beta-D-glucuronate; L methionine R oxide; L Methionine S oxide; Magnesium; Manganese; Molybdate; Methanesulfonate; Nitrogen; Ammonium; Nitrite; Nitrate; Nitric oxide; O2; Octadecenoate (n-C18:1); Octanoate (n-C8:0); Ornithine.

Boundary reactions, extracellular space, both ways: Oxalate; P-methyltoluene; Phenylacetaldehyde; Phenylethyl alcohol; Phenethylamine; L-Phenylalanine; Protoheme; Phosphate; Pimelate; Diphosphate; Phosphonate; L-Proline; L-Prolinylglycine; O-Phospho-L-serine; Pentanoate; Putrescine; Pyoverdine P putida specific; Alpha-D-Ribose 5-phosphate; Raffinose; D-Ribose; Riboflavin C17H20N4O6; L-Rhamnose; Sulfur; Salicylate; Salmochelin-S4; Salmochelin-S4-Fe-III; D-Sorbitol; Selenate; D-Serine; L-Serine; Siroheme; Selenite; Sulfite; Sulfate; Spermidine; Staphyloferrin A; Staphyloferrin B; Succinate; D-tartrate; Thiamin; L-Threonine; L-Threonine O-3-phosphate; Thymine; 2 4 6 Trinitrotoluene; Toluene; Trehalose; L-Tryptophan; Thiosulfate; L-Tyrosine; Undecaprenyl diphosphate; Undecaprenyl phosphate; UDPglucose; Uracil; Urate; Urea; L-Valine; Xanthine; Xanthosine 5'-phosphate; Xylotriose; D-Xylose; Xylan (4 backbone units, 1 glcur side chain); Xylobiose; Zinc.